SRR9206026.asm1 (Gibbons-Lab/2021_microbiome_course_data): Energy Production and Conversion
Organism: an organism or community that the file does not name
8 reactions and 7 genes.
The model file names no subsystems; reactions are grouped by the subsystem or pathway that their identifiers have in BiGG, VMH, KEGG or MetaCyc, so a group may be only a fragment of its pathway.

1. Acetolactate synthase (ACLS_a), EC 2.2.1.6
   H+ + Pyruvate + Thiamine diphosphate -> CO2 + Hydroxy ethyl Thiamin diphosphate  (cytosol)
   Genes: k141_102_137

2. FADH2 dehydrogenase (menaquinone 7 as acceptor) (FADH2D)
   FADH2 + Menaquinone 7 -> FAD + Menaquinol 7  (cytosol)
   Genes: k141_94_207

3. Isocitrate:NADP+ oxidoreductase (decarboxylating) (ICITRED)
   Isocitrate + NADP+ <-> H+ + NADPH + Oxalosuccinate  (cytosol)
   Genes: k141_16_111

4. Oxalosuccinate carboxy-lyase (2-oxoglutarate-forming) (OSUCCL)
   H+ + Oxalosuccinate -> 2-Oxoglutarate + CO2  (cytosol)
   Genes: k141_16_111

5. Phosphofructokinase (s7p) (PFK_4)
   ATP + Sedoheptulose 7-phosphate -> ADP + Sedoheptulose 1,7-bisphosphate + H+  (cytosol)
   Genes: k141_16_119

6. Pyruvate:menaquinone oxidoreductase (POX3)
   H2O + Menaquinone 7 + Pyruvate -> Acetate + CO2 + Menaquinol 7  (cytosol)
   Genes: k141_6_5

7. Acetyl-CoA synthetase (ACS_1)
   Acetate + ATP + CoA -> Acetyl-CoA + AMP + Diphosphate  (cytosol)
   Genes: k141_102_12

8. Succinate dehydrogenase dehydrogenase (menaquinone 8 as acceptor) (SUCD2)
   FAD + 2 H+ + Menaquinone 7 + Succinate -> FADH2 + Fumarate + Menaquinol 7  (cytosol)
   Genes: k141_32_5